A KEGG organism pathway
Organism: Bacillus amyloliquefaciens LL3 (Prokaryotes > Bacteria > Bacilli > Bacillus)
Projected from a reference pathway through KEGG orthologs, so not all of it need apply to this organism.

[Genes]
htpG (LL3_04115): Chaperone protein htpG [K04079]
cotP (LL3_00797): Spore coat protein P [K13993]
yocM (LL3_02096): putative spore coat protein [K13993]

This pathway is Protein processing in endoplasmic reticulum - Bacillus amyloliquefaciens LL3.
KEGG pathway bql04141
Class: Genetic Information Processing > Folding, sorting and degradation
